Pathway: Nitrogen metabolism - Limnohabitans sp. INBF002
KEGG pathway limi00910
Organism: Limnohabitans sp. INBF002 (Prokaryotes > Bacteria > Betaproteobacteria > Limnohabitans)
The steps and any description are KEGG's general ones. This genome's genes are matched to them by orthology.
Only part of this genome's gene assignments is listed here.
Class: Metabolism > Energy metabolism

[Reactions]
Ammonia => L-Glutamine. ATP + L-Glutamate + Ammonia <=> ADP + Orthophosphate + L-Glutamine (R00253, EC 6.3.1.2). Catalysed by glutamine synthetase: glnA (LINBF2_17150).
L-Glutamate <=> Ammonia. L-Glutamate + NADP+ + H2O <=> 2-Oxoglutarate + Ammonia + NADPH + H+ (R00248, EC 1.4.1.13). Catalysed by glutamate synthase (NADPH) large chain: glt1 (LINBF2_22420); glutamate synthase (NADPH) small chain: gltD (LINBF2_22410).
L-Glutamine => L-Glutamate. 2 L-Glutamate + NADP+ <=> L-Glutamine + 2-Oxoglutarate + NADPH + H+ (R00114, EC 1.4.1.13). Catalysed by glutamate synthase (NADPH) large chain: glt1; glutamate synthase (NADPH) small chain: gltD.
HCO3- + Cyanate => Carbamate. Cyanate + H+ + HCO3- <=> CO2 + Carbamate (R03546, EC 4.2.1.104). Catalysed by cyanate lyase: cynS (LINBF2_09070).

[Other genes on the map]
LINBF2_09140: nitrate ABC transporter substrate-binding protein [K15576]
